# Vitamin B6 metabolism - Mycobacteroides abscessus subsp. bolletii 50594
KEGG pathway mabb00750
Organism: Mycobacteroides abscessus subsp. bolletii 50594 (Prokaryotes > Bacteria > Actinomycetota > Mycobacteroides)
Genes are placed on KEGG's reference pathway by orthology. The organism may not use every step.
Class: Metabolism > Metabolism of cofactors and vitamins

[Reactions]
* 2-Oxo-3-hydroxy-4-phosphobutanoate <=> O-Phospho-4-hydroxy-L-threonine. O-Phospho-4-hydroxy-L-threonine + 2-Oxoglutarate <=> 2-Oxo-3-hydroxy-4-phosphobutanoate + L-Glutamate (R05085, EC 2.6.1.52). Catalysed by phosphoserine aminotransferase: MASS_0911.
* Pyridoxine phosphate => Pyridoxal phosphate. Pyridoxine phosphate + Oxygen <=> Hydrogen peroxide + Pyridoxal phosphate (R00278, EC 1.4.3.5). Catalysed by pyridoxamine 5'-phosphate oxidase: MASS_0917, MASS_3835.
* D-Ribose 5-phosphate + D-Glyceraldehyde 3-phosphate + L-Glutamine => Pyridoxal phosphate. D-Ribose 5-phosphate + D-Glyceraldehyde 3-phosphate + L-Glutamine <=> Pyridoxal phosphate + L-Glutamate + 3 H2O + Orthophosphate (R10089, EC 4.3.3.6). Catalysed by pyridoxal 5'-phosphate synthase pdxS subunit: MASS_2833; pyridoxal 5'-phosphate synthase pdxT subunit: MASS_2831.
* O-Phospho-4-hydroxy-L-threonine => 4-Hydroxy-L-threonine. O-Phospho-4-hydroxy-L-threonine + H2O <=> 4-Hydroxy-L-threonine + Orthophosphate (R05086, EC 4.2.3.1). Catalysed by threonine synthase: MASS_1428.
* Pyridoxine <=> Pyridoxal. Pyridoxine + Oxygen <=> Pyridoxal + Hydrogen peroxide (R01711, EC 1.4.3.5). Catalysed by pyridoxamine 5'-phosphate oxidase: MASS_0917, MASS_3835.
* Pyridoxamine phosphate => Pyridoxal phosphate. Pyridoxamine phosphate + H2O + Oxygen <=> Pyridoxal phosphate + Ammonia + Hydrogen peroxide (R00277, EC 1.4.3.5). Catalysed by pyridoxamine 5'-phosphate oxidase: MASS_0917, MASS_3835.
* Pyridoxamine <=> Pyridoxal. Pyridoxamine + H2O + Oxygen <=> Pyridoxal + Ammonia + Hydrogen peroxide (R01710, EC 1.4.3.5). Catalysed by pyridoxamine 5'-phosphate oxidase: MASS_0917, MASS_3835.

[Modules complete in this genome]
* Pyridoxal phosphate biosynthesis, R5P + glyceraldehyde-3P + glutamine => pyridoxal-P (M00916)
